Pathway: Glycolysis / Gluconeogenesis - Vibrio parahaemolyticus O1:Kuk FDA_R31
KEGG pathway vpf00010
Organism: Vibrio parahaemolyticus O1:Kuk FDA_R31 (Prokaryotes > Bacteria > other Gammaproteobacteria > Vibrio)
Projected from a reference pathway through KEGG orthologs, so not all of it need apply to this organism.
Class: Metabolism > Carbohydrate metabolism

Gluconeogenesis, oxaloacetate => fructose-6P (module M00003, complete in this genome)
1. Oxaloacetate => Phosphoenolpyruvate. ATP + Oxaloacetate <=> ADP + Phosphoenolpyruvate + CO2 (R00341, EC 4.1.1.49). Catalysed by phosphoenolpyruvate carboxykinase (ATP): M634_02645.
2. Phosphoenolpyruvate <=> 2-Phospho-D-glycerate. 2-Phospho-D-glycerate <=> Phosphoenolpyruvate + H2O (R00658, EC 4.2.1.11). Catalysed by enolase 1/2/3: eno (M634_15235).
3. 2-Phospho-D-glycerate <=> 3-Phospho-D-glycerate (R01518, EC 5.4.2.12). Catalysed by 2,3-bisphosphoglycerate-independent phosphoglycerate mutase: M634_00660.
4. 3-Phospho-D-glycerate <=> 3-Phospho-D-glyceroyl phosphate. ATP + 3-Phospho-D-glycerate <=> ADP + 3-Phospho-D-glyceroyl phosphate (R01512, EC 2.7.2.3). Catalysed by phosphoglycerate kinase: M634_15415.
5. 3-Phospho-D-glyceroyl phosphate <=> D-Glyceraldehyde 3-phosphate. D-Glyceraldehyde 3-phosphate + Orthophosphate + NAD+ <=> 3-Phospho-D-glyceroyl phosphate + NADH + H+ (R01061, EC 1.2.1.12). Catalysed by glyceraldehyde 3-phosphate dehydrogenase (phosphorylating): M634_12970, M634_20400.
6. D-Glyceraldehyde 3-phosphate <=> Glycerone phosphate (R01015, EC 5.3.1.1). Catalysed by triosephosphate isomerase (TIM): M634_03195.
7. Glycerone phosphate + D-Glyceraldehyde 3-phosphate <=> D-Fructose 1,6-bisphosphate. D-Fructose 1,6-bisphosphate <=> Glycerone phosphate + D-Glyceraldehyde 3-phosphate (R01068, EC 4.1.2.13). Catalysed by fructose-bisphosphate aldolase, class II: M634_15410.
8. D-Fructose 1,6-bisphosphate => D-Fructose 6-phosphate. D-Fructose 1,6-bisphosphate + H2O <=> D-Fructose 6-phosphate + Orthophosphate (R00762, EC 3.1.3.11). Catalysed by fructose-1,6-bisphosphatase II: M634_03220; fructose-1,6-bisphosphatase I: M634_03550.

Pyruvate oxidation, pyruvate => acetyl-CoA (module M00307, complete in this genome)
1. Pyruvate + Thiamin diphosphate => 2-(alpha-Hydroxyethyl)thiamine diphosphate. Pyruvate + Thiamin diphosphate <=> 2-(alpha-Hydroxyethyl)thiamine diphosphate + CO2 (R00014, EC 1.2.4.1). Catalysed by pyruvate dehydrogenase E1 component: aceE (M634_14970).
2. 2-(alpha-Hydroxyethyl)thiamine diphosphate + Enzyme N6-(lipoyl)lysine <=> [Dihydrolipoyllysine-residue acetyltransferase] S-acetyldihydrolipoyllysine + Thiamin diphosphate (R03270, EC 1.2.4.1). Catalysed by pyruvate dehydrogenase E1 component: aceE.
3. [Dihydrolipoyllysine-residue acetyltransferase] S-acetyldihydrolipoyllysine <=> Acetyl-CoA + Enzyme N6-(dihydrolipoyl)lysine. Acetyl-CoA + Enzyme N6-(dihydrolipoyl)lysine <=> CoA + [Dihydrolipoyllysine-residue acetyltransferase] S-acetyldihydrolipoyllysine (R02569, EC 2.3.1.12). Catalysed by pyruvate dehydrogenase E2 component (dihydrolipoyllysine-residue acetyltransferase): M634_14965.
* Alternative to steps 1-3: Pyruvate => Acetyl-CoA. Pyruvate + CoA + NAD+ <=> Acetyl-CoA + CO2 + NADH + H+ (R00209, EC 1.2.1.104). Catalysed by pyruvate dehydrogenase E1 component: aceE; dihydrolipoyl dehydrogenase: M634_14960; pyruvate dehydrogenase E2 component (dihydrolipoyllysine-residue acetyltransferase): M634_14965.
4. Enzyme N6-(dihydrolipoyl)lysine <=> Enzyme N6-(lipoyl)lysine. Enzyme N6-(dihydrolipoyl)lysine + NAD+ <=> Enzyme N6-(lipoyl)lysine + NADH + H+ (R07618, EC 1.8.1.4). Catalysed by dihydrolipoyl dehydrogenase: M634_14960.

Glycolysis (Embden-Meyerhof pathway), glucose => pyruvate (module M00001, partly present)
1. alpha-D-Glucose => alpha-D-Glucose 6-phosphate. Reaction R01786 or R02189 or R09085. No gene is listed for this step.
2. alpha-D-Glucose 6-phosphate <=> D-Fructose 6-phosphate (R13199, EC 5.3.1.9). Catalysed by glucose-6-phosphate isomerase: pgi (M634_00130).
3. D-Fructose 6-phosphate => D-Fructose 1,6-bisphosphate. ATP + D-Fructose 6-phosphate <=> ADP + D-Fructose 1,6-bisphosphate (R00756, EC 2.7.1.11). Catalysed by 6-phosphofructokinase 1: M634_00790.
4. D-Fructose 1,6-bisphosphate <=> Glycerone phosphate + D-Glyceraldehyde 3-phosphate. Reaction R01068 (M634_15410), as in step 7 of module M00003.
5. Glycerone phosphate <=> D-Glyceraldehyde 3-phosphate. Reaction R01015 (M634_03195), as in step 6 of module M00003.
6. D-Glyceraldehyde 3-phosphate <=> 3-Phospho-D-glyceroyl phosphate. Reaction R01061 (M634_12970, M634_20400), as in step 5 of module M00003.
7. 3-Phospho-D-glyceroyl phosphate <=> 3-Phospho-D-glycerate. Reaction R01512 (M634_15415), as in step 4 of module M00003.
8. 3-Phospho-D-glycerate <=> 2-Phospho-D-glycerate. Reaction R01518 (M634_00660), as in step 3 of module M00003.
9. 2-Phospho-D-glycerate <=> Phosphoenolpyruvate. Reaction R00658 (eno), as in step 2 of module M00003.
10. Phosphoenolpyruvate => Pyruvate. ATP + Pyruvate <=> ADP + Phosphoenolpyruvate (R00200, EC 2.7.1.40). Catalysed by pyruvate kinase: M634_03755, M634_12390, M634_22085.

Further reactions
* alpha-D-Glucose <=> beta-D-Glucose (R01602, EC 5.1.3.3). Catalysed by aldose 1-epimerase: galM (M634_14370).
* alpha-D-Glucose 6-phosphate <=> beta-D-Glucose 6-phosphate (R02739, EC 5.1.3.15, 5.3.1.9). Catalysed by glucose-6-phosphate 1-epimerase: M634_12975; glucose-6-phosphate isomerase: pgi.
* alpha-D-Glucose 6-phosphate <=> beta-D-Fructose 6-phosphate (R02740, EC 5.3.1.9). Catalysed by glucose-6-phosphate isomerase: pgi.
* Pyruvate <=> Phosphoenolpyruvate. ATP + Pyruvate + H2O <=> AMP + Phosphoenolpyruvate + Orthophosphate (R00199, EC 2.7.9.2). Catalysed by pyruvate, water dikinase: M634_19995.
* Acetate => Acetyl-CoA. ATP + Acetate + CoA <=> AMP + Diphosphate + Acetyl-CoA (R00235, EC 6.2.1.1). Catalysed by acetyl-CoA synthetase: M634_00900.
* Acetaldehyde <=> Acetate. Acetaldehyde + NADP+ + H2O <=> Acetate + NADPH + H+ (R00711, EC 1.2.1.-). Catalysed by aldehyde dehydrogenase: M634_08975.
* (S)-Lactate <=> Pyruvate. (S)-Lactate + NAD+ <=> Pyruvate + NADH + H+ (R00703, EC 1.1.1.27). Catalysed by L-lactate dehydrogenase: M634_18830.
* Ethanol <=> Acetaldehyde. Ethanol + NAD+ <=> Acetaldehyde + NADH + H+ (R00754, EC 1.1.1.1). Catalysed by S-(hydroxymethyl)glutathione dehydrogenase / alcohol dehydrogenase: M634_18510; acetaldehyde dehydrogenase / alcohol dehydrogenase: M634_12860; alcohol dehydrogenase: M634_23710.
* D-Glucose 1-phosphate <=> alpha-D-Glucose 6-phosphate (R00959, EC 5.4.2.2). Catalysed by phosphoglucomutase: M634_06205.
* D-Glucose => alpha-D-Glucose 6-phosphate. Protein N(pi)-phospho-L-histidine + D-Glucose <=> Protein histidine + alpha-D-Glucose 6-phosphate (R02738, EC 2.7.1.199). Catalysed by sugar PTS system EIIA component: M634_05960; glucose PTS system EIICB or EIICBA component: M634_12430, M634_17800.
* Salicin => Salicin 6-phosphate. Protein N(pi)-phospho-L-histidine + Salicin <=> Protein histidine + Salicin 6-phosphate (R04394, EC 2.7.1.-). Catalysed by sugar PTS system EIIA component: M634_05960.
* Salicin 6-phosphate => beta-D-Glucose 6-phosphate. Salicin 6-phosphate + H2O <=> Salicyl alcohol + beta-D-Glucose 6-phosphate (R05134, EC 3.2.1.86). Catalysed by 6-phospho-beta-glucosidase: M634_15685, M634_17930; 6-phospho-beta-glucosidase: M634_19005.
* Arbutin => Arbutin 6-phosphate. Protein N(pi)-phospho-L-histidine + Arbutin <=> Protein histidine + Arbutin 6-phosphate (R05132, EC 2.7.1.-). Catalysed by sugar PTS system EIIA component: M634_05960.
* Arbutin 6-phosphate => beta-D-Glucose 6-phosphate. Arbutin 6-phosphate + H2O <=> Hydroquinone + beta-D-Glucose 6-phosphate (R05133, EC 3.2.1.86). Catalysed by 6-phospho-beta-glucosidase: M634_15685, M634_17930; 6-phospho-beta-glucosidase: M634_19005.

Modules complete in this genome
* Glycolysis, core module involving three-carbon compounds (M00002)
* Gluconeogenesis, oxaloacetate => fructose-6P (M00003)
* Pyruvate oxidation, pyruvate => acetyl-CoA (M00307)
